Skeletal Muscle ['T1(81405)'] (ACabbia/tissueModels-distance): Fatty acid oxidation (part 3 of 3)
Organism: an organism or community that the file does not name
433 reactions and 64 genes.
The model file names no subsystems; reactions are grouped by the subsystem or pathway that their identifiers have in BiGG, VMH, KEGG or MetaCyc, so a group may be only a fragment of its pathway.

304. isomerization(C12:3)x (FAOXC123x)
   3,6,9-dodecatrienoylcoa => 2,6,9-dodecatrienoylcoa  (peroxisome)
   Genes: HGNC:14601 or HGNC:3247

305. fatty acid beta oxidation(C12:3-->C10:2)x (FAOXC123C102x)
   2,6,9-dodecatrienoylcoa + coenzyme A(4-) + H2O + NAD(1-) => acetyl-CoA(4-) + 4,7-decadienoylcoa + H+ + NADH(2-)  (peroxisome)
   Genes: HGNC:3247 and HGNC:5213 and HGNC:82

306. fatty acid beta oxidation(C10:2-->C10:3)x (FAOXC102C103x)
   4,7-decadienoylcoa + dioxygen => 2,4,7-decatrienoylcoa + hydrogen peroxide  (peroxisome)
   Genes: HGNC:119

307. fatty acid beta oxidation(C22:6-->C22:5)x (FAOXC226C225x)
   2,4,7,10,13,16-docosahexenoylcoa + H+ + NADPH(4-) => 3,7,10,13,16-docosapentenoylcoa + NADP(3-)  (peroxisome)
   Genes: HGNC:2754

308. isomerization(C22:5)x (FAOXC225x)
   3,7,10,13,16-docosapentenoylcoa => 2,7,10,13,16-docosapentenoylcoa  (peroxisome)
   Genes: HGNC:14601 or HGNC:3247

309. fatty acid beta oxidation(C22:5-->C20:4)x (FAOXC225C204x)
   2,7,10,13,16-docosapentenoylcoa + coenzyme A(4-) + H2O + NAD(1-) => acetyl-CoA(4-) + 5,8,11,14-eicosatetraenoylcoa + H+ + NADH(2-)  (peroxisome)
   Genes: HGNC:3247 and HGNC:5213 and HGNC:82

310. fatty acid beta oxidation(C20:4-->C20:5)x (FAOXC204C205x)
   5,8,11,14-eicosatetraenoylcoa + dioxygen => 2,5,8,11,14-eicosapentaenoylcoa + hydrogen peroxide  (peroxisome)
   Genes: HGNC:119

311. fatty acid beta oxidation(C20:5-->C18:4)x (FAOXC205C184x)
   coenzyme A(4-) + 2,5,8,11,14-eicosapentaenoylcoa + H2O + NAD(1-) => 3,6,9,12-octadecatetraenoylcoa + acetyl-CoA(4-) + H+ + NADH(2-)  (peroxisome)
   Genes: HGNC:3247 and HGNC:5213 and HGNC:82

312. isomerization(C18:4)x (FAOXC184x)
   3,6,9,12-octadecatetraenoylcoa => 2,6,9,12-octadecatetraenoylcoa  (peroxisome)
   Genes: HGNC:14601 or HGNC:3247

313. fatty acid beta oxidation(C18:4-->C16:3)x (FAOXC184C163x)
   2,6,9,12-octadecatetraenoylcoa + coenzyme A(4-) + H2O + NAD(1-) => 4,7,10-hexadecatrienoylcoa + acetyl-CoA(4-) + H+ + NADH(2-)  (peroxisome)
   Genes: HGNC:3247 and HGNC:5213 and HGNC:82

314. fatty acid beta oxidation(C16:3-->C16:4)x (FAOXC163C164x)
   4,7,10-hexadecatrienoylcoa + dioxygen => hydrogen peroxide + 2,4,7,10-hexadecatetraenoylcoa  (peroxisome)
   Genes: HGNC:119

315. Beta oxidation of long chain fatty acid (FAOXC101_4Zx)
   cis-dec-4-enoyl-CoA + coenzyme A(4-) + H2O + NAD(1-) + NADPH(4-) + dioxygen => acetyl-CoA(4-) + hydrogen peroxide + NADH(2-) + NADP(3-) + octanoyl-CoA(4-)  (peroxisome)
   Genes: (HGNC:10606 and HGNC:119 and HGNC:2754 and (HGNC:3247 or HGNC:5213)) or (HGNC:119 and HGNC:2754 and (HGNC:3247 or HGNC:5213) and HGNC:82)

316. Beta oxidation of long chain fatty acid (FAOXC163_4Z_7Z_10Zx)
   C16:3 fatty acyl-coa, derived from C18:3 + coenzyme A(4-) + H2O + NAD(1-) + NADPH(4-) + dioxygen => acetyl-CoA(4-) + C14:2 fatty acyl-coa, derived from C18:3 + hydrogen peroxide + NADH(2-) + NADP(3-)  (peroxisome)
   Genes: (HGNC:10606 and HGNC:119 and HGNC:2754 and (HGNC:3247 or HGNC:5213)) or (HGNC:119 and HGNC:2754 and (HGNC:3247 or HGNC:5213) and HGNC:82)

317. Beta oxidation of long chain fatty acid (FAOXC142_5Z_8Zx)
   C14:2 fatty acyl-coa, derived from C18:3 + coenzyme A(4-) + H2O + NAD(1-) + dioxygen => acetyl-CoA(4-) + C12:2 fatty acyl-coa, derived from C18:3 + hydrogen peroxide + H+ + NADH(2-)  (peroxisome)
   Genes: (HGNC:10606 and HGNC:119 and (HGNC:3247 or HGNC:5213)) or (HGNC:119 and (HGNC:3247 or HGNC:5213) and HGNC:82)

318. Beta oxidation of long chain fatty acid (FAOXC122_3Z_6Zx)
   C12:2 fatty acyl-coa, derived from C18:3 + coenzyme A(4-) + H2O + NAD(1-) => acetyl-CoA(4-) + cis-dec-4-enoyl-CoA + H+ + NADH(2-)  (peroxisome)
   Genes: (HGNC:10606 and (HGNC:3247 or HGNC:5213)) or ((HGNC:3247 or HGNC:5213) and HGNC:82)

319. Beta oxidation of long chain fatty acid (FAOXC225_4Z_7Z_10Z_13Z_16Zx)
   coenzyme A(4-) + docosa-4,7,10,13,16-pentaenoyl coenzyme A + H2O + NAD(1-) + NADPH(4-) + dioxygen => acetyl-CoA(4-) + arachidonoyl-CoA(4-) + hydrogen peroxide + NADH(2-) + NADP(3-)  (peroxisome)
   Genes: (HGNC:10606 and HGNC:119 and HGNC:2754 and (HGNC:3247 or HGNC:5213)) or (HGNC:119 and HGNC:2754 and (HGNC:3247 or HGNC:5213) and HGNC:82)

320. RE2985 (RE2985X)
   arachidonoyl-CoA(4-) + dioxygen => 2-trans-cis,cis,cis,cis-4,8,11,14-eicosapentaenoyl-CoA + hydrogen peroxide  (peroxisome)
   Genes: HGNC:119 or HGNC:120 or HGNC:121

321. Beta oxidation of long chain fatty acid (FAOXC204_5Z_8Z_11Z_14Zx)
   arachidonoyl-CoA(4-) + coenzyme A(4-) + H2O + NAD(1-) + dioxygen => acetyl-CoA(4-) + C18:4 fatty acyl-coa + hydrogen peroxide + H+ + NADH(2-)  (peroxisome)
   Genes: (HGNC:10606 and HGNC:119 and (HGNC:3247 or HGNC:5213)) or (HGNC:119 and (HGNC:3247 or HGNC:5213) and HGNC:82)

322. Beta oxidation of long chain fatty acid (FAOXC184_3Z_6Z_9Z_12Zx)
   C18:4 fatty acyl-coa + coenzyme A(4-) + H2O + NAD(1-) => acetyl-CoA(4-) + C16:3 fatty acyl-coa, derived from C18:3 + H+ + NADH(2-)  (peroxisome)
   Genes: (HGNC:10606 and (HGNC:3247 or HGNC:5213)) or ((HGNC:3247 or HGNC:5213) and HGNC:82)

323. RE2997 (RE2997X)
   gamma-linolenoyl-CoA(4-) + dioxygen => 2E,6Z,9Z,12Z-octadecatetraenoyl-CoA + hydrogen peroxide  (peroxisome)
   Genes: HGNC:119 or HGNC:120 or HGNC:121

324. RE2990 (RE2990X)
   2E,6Z,9Z,12Z-octadecatetraenoyl-CoA + H2O <=> 3(S)-hydroxy-6Z,9Z,12Z-octadecatrienoyl-CoA  (peroxisome)
   Genes: HGNC:3247

325. Beta oxidation of long chain fatty acid (FAOXC183_6Z_9Z_12Zx)
   coenzyme A(4-) + H2O + gamma-linolenoyl-CoA(4-) + NAD(1-) + dioxygen => acetyl-CoA(4-) + C16:3 fatty acyl-coa, derived from C18:3 + hydrogen peroxide + H+ + NADH(2-)  (peroxisome)
   Genes: (HGNC:10606 and HGNC:119 and (HGNC:3247 or HGNC:5213)) or (HGNC:119 and (HGNC:3247 or HGNC:5213) and HGNC:82)

326. RE2624 (RE2624X)
   3alpha,7alpha,12alpha-trihydroxy-5beta-cholestan-26-oyl-CoA <=> (25R)-3alpha,7alpha,12alpha-trihydroxy-5beta-cholestan-26-oyl-CoA(4-) + 4 H+  (peroxisome)
   Genes: HGNC:451

327. RE2986 (RE2986X)
   trans-2-cis,cis,cis-8,11,14-eicosatetraenoyl-CoA + H2O <=> 3(S)-hydroxy-dihomo-gama-linolenoyl-CoA  (peroxisome)
   Genes: HGNC:3247

328. RE3004 (RE3004M)
   trans-2-cis-8-tetradecadienoyl-CoA + H2O <=> (3S)-3-hydroxy-cis-8-tetradecenoyl-CoA  (mitochondrion)
   Genes: HGNC:3151 or HGNC:3247 or HGNC:4801 or HGNC:4803

329. RE3192 (RE3192M)
   4(R),8-dimethyl-trans-2-nonenoyl-CoA + H2O <=> 3(S)-hydroxy-4(R),8-dimethyl-nonanoyl-CoA  (mitochondrion)
   Genes: HGNC:3151 or HGNC:3247 or HGNC:4801 or HGNC:4803

330. RE3247 (RE3247X)
   3alpha,7alpha,12alpha-trihydroxy-5beta-cholestan-26-oyl-CoA + dioxygen => 3alpha,7alpha,12alpha-trihydroxy-5beta-cholest-24-en-26-oyl-CoA + hydrogen peroxide + 4 H+  (peroxisome)
   Genes: HGNC:119 or HGNC:120 or HGNC:121

331. production of propionylcarnitine (C30CPT1)
   (R)-carnitine + propionyl-CoA(4-) => coenzyme A(4-) + O-propanoylcarnitine  (cytoplasm)
   Genes: HGNC:18540 or HGNC:2328 or HGNC:2329

332. fatty acid alpha oxidation(2-Hydroxyphytanoyl-CoA)(nad)x (FAOXC15NADx)
   H2O + NAD(1-) + 2-hydroxyphytanoyl-CoA(4-) => formyl-CoA(4-) + 2 H+ + NADH(2-) + pristanic acid  (peroxisome)
   Genes: HGNC:17856 and HGNC:403

333. fatty acid beta oxidation(C16-->C16OH)m (FAOXC16C16OHm)
   FAD + H2O + palmitoyl-CoA(4-) => (S)-3-hydroxypalmitoyl-CoA(4-) + FADH2(2-)  (mitochondrion)
   Genes: HGNC:4801 and HGNC:92

334. (S)-3-Hydroxyhexadecanoyl-CoA:NAD+ oxidoreductase Fatty acid elongation in mitochondria / Fatty acid metabolism EC:1.1.1.211 EC:1.1.1.35 (r0714)
   (S)-3-hydroxypalmitoyl-CoA(4-) + NAD(1-) => 3-oxopalmitoyl-CoA(4-) + H+ + NADH(2-)  (mitochondrion)
   Genes: HGNC:3247 and HGNC:4799 and HGNC:4801

335. transport of 3-hydroxyhexadecanoylcoa from mitochondria into the cytosol (HDECAACBP)
   (S)-3-hydroxypalmitoyl-CoA(4-) [mitochondrion] <=> (S)-3-hydroxypalmitoyl-CoA(4-) [cytoplasm]
   Genes: HGNC:2690

336. fatty acid beta oxidation(C18:2-->C18:2OH)m (FAOXC182C182OHm)
   FAD + H2O + linoleoyl-CoA => 3-hydroxyoctadecadienoylcoa + FADH2(2-)  (mitochondrion)
   Genes: HGNC:4801 and HGNC:92

337. transport of 3-hydroxyoctadecadienoyl coa from mitochondria into cytosol (OCTDEC2ACBP)
   3-hydroxyoctadecadienoylcoa [mitochondrion] <=> 3-hydroxyoctadecadienoylcoa [cytoplasm]
   Genes: HGNC:2690

338. fatty acid beta oxidation(C22:5-->C22:6)m (FAOXC225C226m)
   docosa-4,7,10,13,16-pentaenoyl coenzyme A + FAD => 2,4,7,10,13,16-docosahexenoylcoa + FADH2(2-)  (mitochondrion)
   Genes: HGNC:92

339. fatty acid beta oxidation(C22:6-->C22:5)m (FAOXC226C225m)
   2,4,7,10,13,16-docosahexenoylcoa + H+ + NADPH(4-) => 3,7,10,13,16-docosapentenoylcoa + NADP(3-)  (mitochondrion)
   Genes: HGNC:2753

340. isomerization(C22:5)m (FAOXC225m)
   3,7,10,13,16-docosapentenoylcoa => 2,7,10,13,16-docosapentenoylcoa  (mitochondrion)
   Genes: HGNC:2703

341. fatty acid beta oxidation(C22:5-->C22:6)x (FAOXC225C226x)
   docosa-4,7,10,13,16-pentaenoyl coenzyme A + dioxygen => 2,4,7,10,13,16-docosahexenoylcoa + hydrogen peroxide  (peroxisome)
   Genes: HGNC:119

342. fatty acid beta oxidation(C22:6-->C22:7)m (FAOXC226C227m)
   docosahexaenoyl-CoA(4-) + FAD => 2,4,7,10,13,16,19-docosaheptenoylcoa + FADH2(2-)  (mitochondrion)
   Genes: HGNC:92

343. fatty acid beta oxidation(C22:7-->C22:6)m (FAOXC227C226m)
   2,4,7,10,13,16,19-docosaheptenoylcoa + H+ + NADPH(4-) => 3,7,10,13,16,19-docosahexenoylcoa + NADP(3-)  (mitochondrion)
   Genes: HGNC:2753

344. isomerization(C22:6)m (FAOXC226m)
   3,7,10,13,16,19-docosahexenoylcoa => 2,7,10,13,16,19-docosahexenoylcoa  (mitochondrion)
   Genes: HGNC:2703

345. fatty acid beta oxidation(C5-->C5OH)m (FAOXC5C5OHm)
   3-methylbut-2-enoyl-CoA(4-) + H2O + 4 H+ => 3-hydroxyisovaleryl-CoA  (mitochondrion)

346. transport of 3-hydroxyisovalerylcoa from mitochondria into the cytosol (HIVCACBP)
   3-hydroxyisovaleryl-CoA [mitochondrion] <=> 3-hydroxyisovaleryl-CoA [cytoplasm]
   Genes: HGNC:2690

347. fatty acid omega oxidation(w-OHC16-->C16DC)c (FAOXOHC16C16DCc)
   H2O + 2 NAD(1-) + 16-hydroxypalmitate => H+ + hexadecanedioic acid + 2 NADH(2-)  (cytoplasm)
   Genes: HGNC:253 and HGNC:403

348. transport of 2-methylcrotonoyl-CoA into cytosol (2MB2COAc)
   2-methylcrotonoyl-CoA(4-) [mitochondrion] <=> 2-methylcrotonoyl-CoA(4-) [cytoplasm]
   Genes: HGNC:2690

349. transport of (R)-3-hydroxybutanoyl-CoA into cytosol (3HBCOARc)
   (R)-3-hydroxybutanoyl-CoA(4-) [mitochondrion] <=> (R)-3-hydroxybutanoyl-CoA(4-) [cytoplasm]
   Genes: HGNC:2690

350. transport of Decanoate (n-C10:0) into the cell by diffusion (DCATDc)
   decanoate [extracellular space] <=> decanoate [cytoplasm]
   Genes: HGNC:10996

351. transport of Decanoate (n-C10:0) into the E.R. by diffusion (DCATDr)
   decanoate [cytoplasm] <=> decanoate [endoplasmic reticulum]

352. fatty acid omega oxidation(MC10-->w-OHMC10)er (FAOXMC10OHMC10r)
   decanoate + H+ + NADPH(4-) + dioxygen => H2O + NADP(3-) + w-hydroxydecanoicacid  (endoplasmic reticulum)
   Genes: HGNC:2645 and HGNC:2646

353. transport of w-hydroxydecanoic acid by diffusion (OMHDEACIDTD)
   w-hydroxydecanoicacid [endoplasmic reticulum] <=> w-hydroxydecanoicacid [cytoplasm]

354. fatty acid omega oxidation(w-OHMC10-->DC10)c (FAOXOHMC10DC10c)
   H2O + 2 NAD(1-) + w-hydroxydecanoicacid => 3 H+ + 2 NADH(2-) + sebacic acid  (cytoplasm)
   Genes: HGNC:253 and HGNC:403

355. uptake of docosanoic acid by cells by diffusion (DOCOSACTDe)
   behenate [extracellular space] <=> behenate [cytoplasm]

356. transport of glutaryl-CoA(5-) from mitochondria into cytosol (GLUTCOAACBP)
   glutaryl-CoA(5-) [mitochondrion] <=> glutaryl-CoA(5-) [cytoplasm]
   Genes: HGNC:2690

357. transport of (S)-3-Hydroxydecanoyl-CoA from mitochondria into the cytosol (HDCACBP)
   (S)-3-hydroxydecanoyl-CoA(4-) [mitochondrion] <=> (S)-3-hydroxydecanoyl-CoA(4-) [cytoplasm]
   Genes: HGNC:2690

358. transport of Isovaleryl-CoA from mitochondria into cytosol (IVCOAACBP)
   isovaleryl-CoA(4-) [mitochondrion] => isovaleryl-CoA(4-) [cytoplasm]
   Genes: HGNC:2690

359. transport of myristoyl carnitine into extra cellular space (TDCRNe)
   O-tetradecanoyl-L-carnitine [cytoplasm] => O-tetradecanoyl-L-carnitine [extracellular space]

360. Palmitate:CoA ligase (AMP-forming) Fatty acid metabolism EC:6.2.1.3 (r0311)
   ATP(4-) + coenzyme A(4-) + palmitate => AMP(2-) + palmitoyl-CoA(4-) + diphosphate(3-)  (endoplasmic reticulum)
   Genes: HGNC:10996 or HGNC:16496 or HGNC:16526 or HGNC:24174 or HGNC:3569 or HGNC:3570 or HGNC:3571

361. EC:6.2.1.3 (r1487)
   ATP(4-) + coenzyme A(4-) + palmitoleate <=> palmitoleoyl-CoA(4-) + AMP(2-) + diphosphate(3-)  (endoplasmic reticulum)
   Genes: HGNC:10996 or HGNC:16496 or HGNC:16526 or HGNC:24174 or HGNC:3569 or HGNC:3570 or HGNC:3571

362. Palmitoyl-CoA:L-carnitine O-palmitoyltransferase Fatty acid metabolism EC:2.3.1.21 (r0444)
   palmitoleoyl-CoA(4-) + (R)-carnitine <=> coenzyme A(4-) + O-palmitoleoylcarnitine  (endoplasmic reticulum)

363. Palmitoyl-CoA:L-carnitine O-palmitoyltransferase Fatty acid metabolism EC:2.3.1.21 (r0434)
   coenzyme A(4-) + O-palmitoyl-L-carnitine => (R)-carnitine + palmitoyl-CoA(4-)  (endoplasmic reticulum)

364. Palmitoyl-CoA:L-carnitine O-palmitoyltransferase Fatty acid metabolism EC:2.3.1.21 (r0438)
   (R)-carnitine + linoleoyl-CoA <=> coenzyme A(4-) + O-linoelaidylcarnitine  (endoplasmic reticulum)

365. Palmitoyl-CoA:L-carnitine O-palmitoyltransferase Fatty acid metabolism EC:2.3.1.21 (r0441)
   arachidonoyl-CoA(4-) + (R)-carnitine <=> C20:4 carnitine + coenzyme A(4-)  (endoplasmic reticulum)

366. EC:6.2.1.3 (r1251)
   ATP(4-) + coenzyme A(4-) + palmitoleate => AMP(2-) + (E)-hexadec-2-enoyl-CoA(4-) + diphosphate(3-)  (endoplasmic reticulum)
   Genes: HGNC:10996 or HGNC:16496 or HGNC:16526 or HGNC:24174 or HGNC:3569 or HGNC:3570 or HGNC:3571

367. RE3114 (RE3114R)
   ATP(4-) + coenzyme A(4-) + alpha-linolenate <=> AMP(2-) + alpha-linolenoyl-CoA + diphosphate(3-)  (endoplasmic reticulum)
   Genes: HGNC:10996 or HGNC:16496 or HGNC:16526 or HGNC:3569 or HGNC:3570 or HGNC:3571

368. RE3132 (RE3132R)
   ATP(4-) + coenzyme A(4-) + all-cis-5,8,11,14,17-icosapentaenoate <=> AMP(2-) + diphosphate(3-) + (5Z,8Z,11Z,14Z,17Z)-icosapentaenoyl-CoA(4-)  (endoplasmic reticulum)
   Genes: HGNC:10996 or HGNC:16496 or HGNC:16526 or HGNC:3569 or HGNC:3570 or HGNC:3571

369. RE3146 (RE3146R)
   ATP(4-) + coenzyme A(4-) + (6Z,9Z,12Z,15Z,18Z,21Z)-tetracosahexaenoate <=> AMP(2-) + diphosphate(3-) + (6Z,9Z,12Z,15Z,18Z,21Z)-tetracosahexaenoyl-CoA(4-)  (endoplasmic reticulum)
   Genes: HGNC:10996 or HGNC:16496 or HGNC:16526 or HGNC:3569 or HGNC:3570 or HGNC:3571

370. RE3160 (RE3160R)
   ATP(4-) + coenzyme A(4-) + (6Z,9Z,12Z,15Z,18Z)-tetracosapentaenoate <=> AMP(2-) + diphosphate(3-) + (6Z,9Z,12Z,15Z,18Z)-tetracosapentaenoyl-CoA(4-)  (endoplasmic reticulum)
   Genes: HGNC:10996 or HGNC:16496 or HGNC:16526 or HGNC:3569 or HGNC:3570 or HGNC:3571

371. EC:6.2.1.3 (r1253)
   ATP(4-) + coenzyme A(4-) + stearate => AMP(2-) + diphosphate(3-) + stearoyl-CoA(4-)  (endoplasmic reticulum)
   Genes: HGNC:10996 or HGNC:16496 or HGNC:16526 or HGNC:24174 or HGNC:3569 or HGNC:3570 or HGNC:3571

372. EC:6.2.1.3 (r1255)
   ATP(4-) + coenzyme A(4-) + oleate => AMP(2-) + oleoyl-CoA(4-) + diphosphate(3-)  (endoplasmic reticulum)
   Genes: HGNC:10996 or HGNC:16496 or HGNC:16526 or HGNC:24174 or HGNC:3569 or HGNC:3570 or HGNC:3571

373. EC:6.2.1.3 (r1257)
   ATP(4-) + coenzyme A(4-) + linoleate => AMP(2-) + linoleoyl-CoA + diphosphate(3-)  (endoplasmic reticulum)
   Genes: HGNC:10996 or HGNC:16496 or HGNC:16526 or HGNC:24174 or HGNC:3569 or HGNC:3570 or HGNC:3571

374. EC:6.2.1.3 (r1259)
   ATP(4-) + coenzyme A(4-) + alpha-linolenate => AMP(2-) + gamma-linolenoyl-CoA(4-) + diphosphate(3-)  (endoplasmic reticulum)
   Genes: HGNC:10996 or HGNC:16496 or HGNC:16526 or HGNC:24174 or HGNC:3569 or HGNC:3570 or HGNC:3571

375. EC:6.2.1.3 (r1260)
   ATP(4-) + coenzyme A(4-) + gamma-linolenate => AMP(2-) + gamma-linolenoyl-CoA(4-) + diphosphate(3-)  (endoplasmic reticulum)
   Genes: HGNC:10996 or HGNC:16496 or HGNC:16526 or HGNC:24174 or HGNC:3569 or HGNC:3570 or HGNC:3571

376. EC:6.2.1.3 (r1262), EC 6.2.1.15
   arachidonate + ATP(4-) + coenzyme A(4-) => AMP(2-) + arachidonoyl-CoA(4-) + diphosphate(3-)  (endoplasmic reticulum)
   Genes: HGNC:10996 or HGNC:16496 or HGNC:16526 or HGNC:24174 or HGNC:3569 or HGNC:3570 or HGNC:3571

377. fatty acid activation(C16DC)er (FAOXC16DCr)
   ATP(4-) + coenzyme A(4-) + hexadecanedioic acid => AMP(2-) + 2 H+ + hexadecanedioylcoa + diphosphate(3-)  (endoplasmic reticulum)
   Genes: HGNC:16526

378. transport of hexadecanedioyl coa (HEXDICOAACBP)
   hexadecanedioylcoa [endoplasmic reticulum] <=> hexadecanedioylcoa [cytoplasm]
   Genes: HGNC:2690

379. transport of hexadecanedioyl coa (HEXDICOAACBPx)
   hexadecanedioylcoa [endoplasmic reticulum] => hexadecanedioylcoa [peroxisome]
   Genes: HGNC:2690

380. fatty acid beta oxidation(C16DC-->C14DC)x (FAOXC16DCC14DCx)
   coenzyme A(4-) + H2O + hexadecanedioylcoa + NAD(1-) + dioxygen => acetyl-CoA(4-) + tetradecanedioylcoa + hydrogen peroxide + H+ + NADH(2-)  (peroxisome)
   Genes: HGNC:119 and HGNC:3247 and HGNC:5213 and HGNC:82

381. fatty acid beta oxidation(C14DC-->C12DC)x (FAOXC14DCC12DCx)
   tetradecanedioylcoa + coenzyme A(4-) + H2O + NAD(1-) + dioxygen => acetyl-CoA(4-) + dodecanedioylcoa + hydrogen peroxide + H+ + NADH(2-)  (peroxisome)
   Genes: HGNC:119 and HGNC:3247 and HGNC:5213 and HGNC:82

382. fatty acid beta oxidation(C12DC-->C10DC)x (FAOXC12DCC10DCx)
   dodecanedioylcoa + coenzyme A(4-) + H2O + NAD(1-) + dioxygen => acetyl-CoA(4-) + hydrogen peroxide + H+ + NADH(2-) + sebacoylcoa  (peroxisome)
   Genes: HGNC:119 and HGNC:3247 and HGNC:5213 and HGNC:82

383. fatty acid beta oxidation(C10DC-->C8DC) (FAOXC10DCC8DCx)
   coenzyme A(4-) + H2O + NAD(1-) + dioxygen + sebacoylcoa => acetyl-CoA(4-) + hydrogen peroxide + H+ + NADH(2-) + suberylcoa  (peroxisome)
   Genes: HGNC:119 and HGNC:3247 and HGNC:5213 and HGNC:82

384. fatty acid beta oxidation(C8DC-->C6DC)x (FAOXC8DCC6DCx)
   coenzyme A(4-) + H2O + NAD(1-) + dioxygen + suberylcoa => acetyl-CoA(4-) + adipoyl-CoA + hydrogen peroxide + H+ + NADH(2-)  (peroxisome)
   Genes: HGNC:119 and HGNC:3247 and HGNC:5213 and HGNC:82

385. fatty acid beta oxidation(C6DC-->C4DC)x (FAOXC6DCC4DCx)
   adipoyl-CoA + coenzyme A(4-) + H2O + NAD(1-) + dioxygen => acetyl-CoA(4-) + hydrogen peroxide + H+ + NADH(2-) + succinyl-CoA(5-)  (peroxisome)
   Genes: HGNC:119 and HGNC:3247 and HGNC:5213 and HGNC:82

386. thioesterification of succinyl coa for release into cytosol (SUCCOAPET), EC 3.1.2.3
   H2O + succinyl-CoA(5-) => coenzyme A(4-) + H+ + succinate(2-)  (peroxisome)
   Genes: HGNC:15919 or HGNC:19748

387. Palmitoyl-CoA:L-carnitine O-palmitoyltransferase Fatty acid metabolism EC:2.3.1.21 (r0433)
   O-malonylcarnitine + coenzyme A(4-) => (R)-carnitine + H+ + malonyl-CoA(5-)  (peroxisome)
   Genes: HGNC:2342 or HGNC:2366

388. Palmitoyl-CoA:L-carnitine O-palmitoyltransferase Fatty acid metabolism EC:2.3.1.21 (r0440)
   (R)-carnitine + linoleoyl-CoA => coenzyme A(4-) + O-linoelaidylcarnitine  (peroxisome)

389. fatty acid beta xoidation(C12:1-->C10)x (FAOXC121C10x)
   coenzyme A(4-) + trans-dodec-2-enoyl-CoA(4-) + H2O + NAD(1-) => acetyl-CoA(4-) + decanoyl-CoA(4-) + H+ + NADH(2-)  (peroxisome)
   Genes: HGNC:3247 and HGNC:5213 and HGNC:82

390. Beta oxidation of long chain fatty acid (FAOXC10080x)
   coenzyme A(4-) + decanoyl-CoA(4-) + H2O + NAD(1-) + dioxygen => acetyl-CoA(4-) + hydrogen peroxide + H+ + NADH(2-) + octanoyl-CoA(4-)  (peroxisome)
   Genes: (HGNC:10606 and HGNC:119 and (HGNC:3247 or HGNC:5213)) or (HGNC:119 and (HGNC:3247 or HGNC:5213) and HGNC:82)

391. fatty acid beta xoidation(C14:1-->C12:1)x (FAOXC141C121x)
   coenzyme A(4-) + H2O + NAD(1-) + dioxygen + 5-tetradecenoylcoa => acetyl-CoA(4-) + cis-dodec-3-enoyl-CoA(4-) + hydrogen peroxide + H+ + NADH(2-)  (peroxisome)
   Genes: HGNC:119 and HGNC:3247 and HGNC:5213 and HGNC:82

392. isomerization(C12:1)x (FAOXC121x)
   cis-dodec-3-enoyl-CoA(4-) => trans-dodec-2-enoyl-CoA(4-)  (peroxisome)
   Genes: HGNC:14601 or HGNC:3247

393. fatty acid beta xoidation(C16:1-->C14:1)x (FAOXC161C141x)
   coenzyme A(4-) + H2O + 7-hexadecenoylcoa + NAD(1-) + dioxygen => acetyl-CoA(4-) + hydrogen peroxide + H+ + NADH(2-) + 5-tetradecenoylcoa  (peroxisome)
   Genes: HGNC:119 and HGNC:3247 and HGNC:5213 and HGNC:82

394. fatty acid beta xoidation(C18:1-->C16:1)x (FAOXC181C161x)
   coenzyme A(4-) + H2O + NAD(1-) + dioxygen + oleoyl-CoA(4-) => acetyl-CoA(4-) + hydrogen peroxide + H+ + 7-hexadecenoylcoa + NADH(2-)  (peroxisome)
   Genes: HGNC:119 and HGNC:3247 and HGNC:5213 and HGNC:82

395. fatty acid beta oxidation(C18:4-->C16:4)x (FAOXC184C164x)
   coenzyme A(4-) + H2O + NAD(1-) + dioxygen + (6Z,9Z,12Z,15Z)-octadecatetraenoyl-CoA(4-) => 4,7,10,13-hexadecatetraenoylcoa + acetyl-CoA(4-) + hydrogen peroxide + H+ + NADH(2-)  (peroxisome)
   Genes: HGNC:119 and HGNC:3247 and HGNC:5213 and HGNC:82

396. fatty acid beta oxidation(C16:4-->C16:5)x (FAOXC164C165x)
   4,7,10,13-hexadecatetraenoylcoa + dioxygen => hydrogen peroxide + 2,4,7,10,13-hexadecapentaenoylcoa  (peroxisome)
   Genes: HGNC:119

397. fatty acid beta xoidation(C20:1-->C18:1)x (FAOXC201C181x)
   coenzyme A(4-) + 11-eicosenoylcoa + H2O + NAD(1-) + dioxygen => acetyl-CoA(4-) + hydrogen peroxide + H+ + NADH(2-) + oleoyl-CoA(4-)  (peroxisome)
   Genes: HGNC:119 and HGNC:3247 and HGNC:5213 and HGNC:82

398. fatty acid beta oxidation(C22:1-->C20:1)x (FAOXC221C201x)
   coenzyme A(4-) + 13-docosenoylcoa + H2O + NAD(1-) + dioxygen => acetyl-CoA(4-) + 11-eicosenoylcoa + hydrogen peroxide + H+ + NADH(2-)  (peroxisome)
   Genes: HGNC:119 and HGNC:3247 and HGNC:5213 and HGNC:82

399. fatty acid beta oxidation(C24:1-->C22:1)x (FAOXC241C221x)
   coenzyme A(4-) + H2O + NAD(1-) + (15Z)-tetracosenoyl-CoA(4-) + dioxygen => acetyl-CoA(4-) + 13-docosenoylcoa + hydrogen peroxide + H+ + NADH(2-)  (peroxisome)
   Genes: (HGNC:10606 and HGNC:119 and HGNC:5213) or (HGNC:119 and HGNC:5213 and HGNC:82)

400. Fatty acid beta oxidation(C24-->C22)x (FAOXC24C22x)
   coenzyme A(4-) + H2O + NAD(1-) + dioxygen + tetracosanoyl-CoA(4-) => acetyl-CoA(4-) + behenoyl-CoA(4-) + hydrogen peroxide + H+ + NADH(2-)  (peroxisome)
   Genes: HGNC:119 and HGNC:3247 and HGNC:5213 and HGNC:82

401. Beta oxidation of long chain fatty acid (FAOXC220200x)
   coenzyme A(4-) + behenoyl-CoA(4-) + H2O + NAD(1-) + dioxygen => acetyl-CoA(4-) + icosanoyl-CoA + hydrogen peroxide + H+ + NADH(2-)  (peroxisome)
   Genes: (HGNC:10606 and HGNC:119 and (HGNC:3247 or HGNC:5213)) or (HGNC:119 and (HGNC:3247 or HGNC:5213) and HGNC:82)

402. production of sebacoyl carnitine (SEBCOACROT)
   (R)-carnitine + sebacoylcoa <=> sebacoyl carnitine + coenzyme A(4-)  (peroxisome)
   Genes: HGNC:2366

403. Beta oxidation of long chain fatty acid (FAOXC120100x)
   coenzyme A(4-) + lauroyl-CoA(4-) + H2O + NAD(1-) + dioxygen => acetyl-CoA(4-) + decanoyl-CoA(4-) + hydrogen peroxide + H+ + NADH(2-)  (peroxisome)
   Genes: (HGNC:10606 and HGNC:119 and (HGNC:3247 or HGNC:5213)) or (HGNC:119 and (HGNC:3247 or HGNC:5213) and HGNC:82)

404. Beta oxidation of long chain fatty acid (FAOXC140120x)
   coenzyme A(4-) + H2O + NAD(1-) + dioxygen + myristoyl-CoA(4-) => acetyl-CoA(4-) + lauroyl-CoA(4-) + hydrogen peroxide + H+ + NADH(2-)  (peroxisome)
   Genes: (HGNC:10606 and HGNC:119 and (HGNC:3247 or HGNC:5213)) or (HGNC:119 and (HGNC:3247 or HGNC:5213) and HGNC:82)

405. Beta oxidation of long chain fatty acid (FAOXC160140x)
   coenzyme A(4-) + H2O + NAD(1-) + dioxygen + palmitoyl-CoA(4-) => acetyl-CoA(4-) + hydrogen peroxide + H+ + NADH(2-) + myristoyl-CoA(4-)  (peroxisome)
   Genes: (HGNC:10606 and HGNC:119 and (HGNC:3247 or HGNC:5213)) or (HGNC:119 and (HGNC:3247 or HGNC:5213) and HGNC:82)

406. EC:1.3.3.6 (r1444)
   dioxygen + myristoyl-CoA(4-) => hydrogen peroxide + trans-tetradec-2-enoyl-CoA(4-)  (peroxisome)
   Genes: HGNC:119 or HGNC:121

407. (S)-3-Hydroxytetradecanoyl-CoA hydro-lyase Fatty acid elongation in mitochondria / Fatty acid metabolism EC:4.2.1.17 (r0721)
   H2O + trans-tetradec-2-enoyl-CoA(4-) => (S)-3-hydroxytetradecanoyl-CoA(4-)  (peroxisome)
   Genes: HGNC:3151 and HGNC:3247 and HGNC:4801

408. Beta oxidation of fatty acid (FAOXC184_6Z_9Z_12Z_15Zx)
   coenzyme A(4-) + H2O + NAD(1-) + dioxygen + (6Z,9Z,12Z,15Z)-octadecatetraenoyl-CoA(4-) => acetyl-CoA(4-) + C16:4 fatty acyl-coa, derived from C18:4 + hydrogen peroxide + H+ + NADH(2-)  (peroxisome)
   Genes: (HGNC:10606 and HGNC:119 and (HGNC:3247 or HGNC:5213)) or (HGNC:119 and (HGNC:3247 or HGNC:5213) and HGNC:82)

409. Beta oxidation of fatty acid (FAOXC185_3Z_6Z_9Z_12Z_15Zx)
   C18:5 fatty acyl-coa, derived from C20:5 + coenzyme A(4-) + H2O + NAD(1-) => acetyl-CoA(4-) + C16:4 fatty acyl-coa, derived from C18:4 + H+ + NADH(2-)  (peroxisome)
   Genes: (HGNC:10606 and (HGNC:3247 or HGNC:5213)) or ((HGNC:3247 or HGNC:5213) and HGNC:82)

410. Beta oxidation of long chain fatty acid (FAOXC201181x)
   (11Z)-eicosenoyl-CoA(4-) + coenzyme A(4-) + H2O + NAD(1-) + dioxygen => acetyl-CoA(4-) + hydrogen peroxide + H+ + NADH(2-) + oleoyl-CoA(4-)  (peroxisome)
   Genes: (HGNC:10606 and HGNC:119 and (HGNC:3247 or HGNC:5213)) or (HGNC:119 and (HGNC:3247 or HGNC:5213) and HGNC:82)

411. Beta oxidation of long chain fatty acid (FAOXC221201x)
   erucoyl-CoA(4-) + coenzyme A(4-) + H2O + NAD(1-) + dioxygen => acetyl-CoA(4-) + (11Z)-eicosenoyl-CoA(4-) + hydrogen peroxide + H+ + NADH(2-)  (peroxisome)
   Genes: (HGNC:10606 and HGNC:119 and (HGNC:3247 or HGNC:5213)) or (HGNC:119 and (HGNC:3247 or HGNC:5213) and HGNC:82)

412. Beta oxidation of long chain fatty acid (FAOXC241221x)
   coenzyme A(4-) + H2O + NAD(1-) + (15Z)-tetracosenoyl-CoA(4-) + dioxygen => acetyl-CoA(4-) + erucoyl-CoA(4-) + hydrogen peroxide + H+ + NADH(2-)  (peroxisome)
   Genes: (HGNC:10606 and HGNC:119 and (HGNC:3247 or HGNC:5213)) or (HGNC:119 and (HGNC:3247 or HGNC:5213) and HGNC:82)

413. Beta oxidation of long chain fatty acid (odd chain) (FAOXC11090m)
   undecanoyl-CoA(4-) + coenzyme A(4-) + FAD + H2O + NAD(1-) => acetyl-CoA(4-) + nonanoyl-CoA(4-) + FADH2(2-) + H+ + NADH(2-)  (mitochondrion)
   Genes: (HGNC:4801 and HGNC:4803 and HGNC:88) or (HGNC:4801 and HGNC:4803 and HGNC:89) or (HGNC:4801 and HGNC:4803 and HGNC:92)

414. Beta oxidation of long chain fatty acid (odd chain) (FAOXC9070m)
   nonanoyl-CoA(4-) + coenzyme A(4-) + FAD + H2O + NAD(1-) => acetyl-CoA(4-) + heptanoyl-CoA(4-) + FADH2(2-) + H+ + NADH(2-)  (mitochondrion)
   Genes: (HGNC:4801 and HGNC:4803 and HGNC:88) or (HGNC:4801 and HGNC:4803 and HGNC:89) or (HGNC:4801 and HGNC:4803 and HGNC:92)

415. Beta oxidation of long chain fatty acid (odd chain) (FAOXC7050m)
   heptanoyl-CoA(4-) + coenzyme A(4-) + FAD + H2O + NAD(1-) => acetyl-CoA(4-) + pentanoyl-CoA(4-) + FADH2(2-) + H+ + NADH(2-)  (mitochondrion)
   Genes: (HGNC:4801 and HGNC:4803 and HGNC:88) or (HGNC:4801 and HGNC:4803 and HGNC:89) or (HGNC:4801 and HGNC:4803 and HGNC:90) or (HGNC:4801 and HGNC:4803 and HGNC:91)

416. Beta oxidation of long chain fatty acid (odd chain) (FAOXC5030m)
   pentanoyl-CoA(4-) + coenzyme A(4-) + FAD + H2O + NAD(1-) => acetyl-CoA(4-) + FADH2(2-) + H+ + NADH(2-) + propionyl-CoA(4-)  (mitochondrion)
   Genes: (HGNC:4801 and HGNC:4803 and HGNC:88) or (HGNC:4801 and HGNC:4803 and HGNC:89) or (HGNC:4801 and HGNC:4803 and HGNC:90) or (HGNC:4801 and HGNC:4803 and HGNC:91)

417. Beta oxidation fatty acid (FAOXC121_3Em)
   C12:1 fatty acyl-coa, derived from C18:1 + coenzyme A(4-) + H2O + NAD(1-) => acetyl-CoA(4-) + decanoyl-CoA(4-) + H+ + NADH(2-)  (mitochondrion)
   Genes: (HGNC:14601 and HGNC:4801 and HGNC:4803) or (HGNC:2703 and HGNC:4801 and HGNC:4803)

418. Beta oxidation of fatty acid (FAOXC122_3E_6Em)
   C12:2 fatty acyl-coa, derived from C18:2 + coenzyme A(4-) + H2O + NAD(1-) => acetyl-CoA(4-) + C10:1 fatty acyl-coa, derived from C18:2 + H+ + NADH(2-)  (mitochondrion)
   Genes: (HGNC:14601 and HGNC:4801 and HGNC:4803) or (HGNC:2703 and HGNC:4801 and HGNC:4803)

419. Beta oxidation of long chain fatty acid (odd chain) (FAOXC130110m)
   tridecanoyl-CoA(4-) + coenzyme A(4-) + FAD + H2O + NAD(1-) => acetyl-CoA(4-) + undecanoyl-CoA(4-) + FADH2(2-) + H+ + NADH(2-)  (mitochondrion)
   Genes: (HGNC:21497 and HGNC:4801 and HGNC:4803) or (HGNC:4801 and HGNC:4803 and HGNC:88) or (HGNC:4801 and HGNC:4803 and HGNC:89) or (HGNC:4801 and HGNC:4803 and HGNC:92)

420. Beta oxidation fatty acid (FAOXC141_5Em)
   C14:1 fatty acyl-coa, derived from C18:1 + coenzyme A(4-) + FAD + H2O + NAD(1-) => acetyl-CoA(4-) + C12:1 fatty acyl-coa, derived from C18:1 + FADH2(2-) + H+ + NADH(2-)  (mitochondrion)
   Genes: (HGNC:21497 and HGNC:4801 and HGNC:4803) or (HGNC:4801 and HGNC:4803 and HGNC:88) or (HGNC:4801 and HGNC:4803 and HGNC:89) or (HGNC:4801 and HGNC:4803 and HGNC:92)

421. Beta oxidation of fatty acid (FAOXC142_5E_8Em)
   C14:2 fatty acyl-coa, derived from C18:2 + coenzyme A(4-) + FAD + H2O + NAD(1-) => acetyl-CoA(4-) + C12:2 fatty acyl-coa, derived from C18:2 + FADH2(2-) + H+ + NADH(2-)  (mitochondrion)
   Genes: (HGNC:21497 and HGNC:4801 and HGNC:4803) or (HGNC:4801 and HGNC:4803 and HGNC:88) or (HGNC:4801 and HGNC:4803 and HGNC:89) or (HGNC:4801 and HGNC:4803 and HGNC:92)

422. Beta oxidation of long chain fatty acid (odd chain) (FAOXC150130m)
   coenzyme A(4-) + FAD + H2O + NAD(1-) + pentadecanoyl Coenzyme A => acetyl-CoA(4-) + tridecanoyl-CoA(4-) + FADH2(2-) + H+ + NADH(2-)  (mitochondrion)
   Genes: (HGNC:21497 and HGNC:4801 and HGNC:4803) or (HGNC:4801 and HGNC:4803 and HGNC:88) or (HGNC:4801 and HGNC:4803 and HGNC:89) or (HGNC:4801 and HGNC:4803 and HGNC:92)

423. Beta oxidation of long chain fatty acid (FAOXC160140m)
   coenzyme A(4-) + FAD + H2O + NAD(1-) + palmitoyl-CoA(4-) => acetyl-CoA(4-) + FADH2(2-) + H+ + NADH(2-) + myristoyl-CoA(4-)  (mitochondrion)
   Genes: (HGNC:21497 and HGNC:4801 and HGNC:4803) or (HGNC:4801 and HGNC:4803 and HGNC:88) or (HGNC:4801 and HGNC:4803 and HGNC:89) or (HGNC:4801 and HGNC:4803 and HGNC:92)

424. Beta oxidation fatty acid (FAOXC161_7Em)
   C16:1 fatty acyl-coa, derived from C18:1 + coenzyme A(4-) + FAD + H2O + NAD(1-) => acetyl-CoA(4-) + C14:1 fatty acyl-coa, derived from C18:1 + FADH2(2-) + H+ + NADH(2-)  (mitochondrion)
   Genes: (HGNC:21497 and HGNC:4801 and HGNC:4803) or (HGNC:4801 and HGNC:4803 and HGNC:88) or (HGNC:4801 and HGNC:4803 and HGNC:89) or (HGNC:4801 and HGNC:4803 and HGNC:92)

425. Beta oxidation of fatty acid (FAOXC162_7E_10Em)
   C16:2 fatty acyl-coa, derived from C18:2 + coenzyme A(4-) + FAD + H2O + NAD(1-) => acetyl-CoA(4-) + C14:2 fatty acyl-coa, derived from C18:2 + FADH2(2-) + H+ + NADH(2-)  (mitochondrion)
   Genes: (HGNC:21497 and HGNC:4801 and HGNC:4803) or (HGNC:4801 and HGNC:4803 and HGNC:88) or (HGNC:4801 and HGNC:4803 and HGNC:89) or (HGNC:4801 and HGNC:4803 and HGNC:92)

426. Beta oxidation of fatty acid (FAOXC162_7Z_10Zm)
   C16:2 fatty acyl-coa, derived from C18:2 + coenzyme A(4-) + FAD + H2O + NAD(1-) => acetyl-CoA(4-) + C14:2 fatty acyl-coa, derived from C18:3 + FADH2(2-) + H+ + NADH(2-)  (mitochondrion)
   Genes: (HGNC:21497 and HGNC:4801 and HGNC:4803) or (HGNC:4801 and HGNC:4803 and HGNC:88) or (HGNC:4801 and HGNC:4803 and HGNC:89) or (HGNC:4801 and HGNC:4803 and HGNC:92)

427. Beta oxidation of fatty acid (FAOXC163_7Z_10Z_13Zm)
   C16:3 fatty acyl-coa, derived from C18:3 + coenzyme A(4-) + FAD + H2O + NAD(1-) => acetyl-CoA(4-) + C14:3 fatty acyl-coa, derived from C18:3 + FADH2(2-) + H+ + NADH(2-)  (mitochondrion)
   Genes: (HGNC:21497 and HGNC:4801 and HGNC:4803) or (HGNC:4801 and HGNC:4803 and HGNC:88) or (HGNC:4801 and HGNC:4803 and HGNC:89) or (HGNC:4801 and HGNC:4803 and HGNC:92)

428. Beta oxidation of long chain fatty acid (odd chain) (FAOXC170150m)
   coenzyme A(4-) + FAD + H2O + heptadecanoyl coa + NAD(1-) => acetyl-CoA(4-) + FADH2(2-) + H+ + NADH(2-) + pentadecanoyl Coenzyme A  (mitochondrion)
   Genes: (HGNC:21497 and HGNC:4801 and HGNC:4803) or (HGNC:4801 and HGNC:4803 and HGNC:88) or (HGNC:4801 and HGNC:4803 and HGNC:89) or (HGNC:4801 and HGNC:4803 and HGNC:92)

429. Beta oxidation fatty acid (FAOXC181_9Em)
   coenzyme A(4-) + FAD + H2O + NAD(1-) + trans-2-octadecenoyl-CoA => acetyl-CoA(4-) + C16:1 fatty acyl-coa, derived from C18:1 + FADH2(2-) + H+ + NADH(2-)  (mitochondrion)
   Genes: (HGNC:21497 and HGNC:4801 and HGNC:4803) or (HGNC:4801 and HGNC:4803 and HGNC:88) or (HGNC:4801 and HGNC:4803 and HGNC:89) or (HGNC:4801 and HGNC:4803 and HGNC:92)

430. Beta oxidation of fatty acid (FAOXC182_9E_12Em)
   coenzyme A(4-) + FAD + H2O + linoelaidyl coenzyme A + NAD(1-) => acetyl-CoA(4-) + C16:2 fatty acyl-coa, derived from C18:2 + FADH2(2-) + H+ + NADH(2-)  (mitochondrion)
   Genes: (HGNC:21497 and HGNC:4801 and HGNC:4803) or (HGNC:4801 and HGNC:4803 and HGNC:88) or (HGNC:4801 and HGNC:4803 and HGNC:89) or (HGNC:4801 and HGNC:4803 and HGNC:92)

431. Beta oxidation of fatty acid (FAOXC182_9Z_12Zm)
   coenzyme A(4-) + FAD + H2O + linoleoyl-CoA + NAD(1-) => acetyl-CoA(4-) + C16:2 fatty acyl-coa, derived from C18:2 + FADH2(2-) + H+ + NADH(2-)  (mitochondrion)
   Genes: (HGNC:21497 and HGNC:4801 and HGNC:4803) or (HGNC:4801 and HGNC:4803 and HGNC:88) or (HGNC:4801 and HGNC:4803 and HGNC:89) or (HGNC:4801 and HGNC:4803 and HGNC:92)

432. Beta oxidation of fatty acid (FAOXC183_9Z_12Z_15Zm)
   coenzyme A(4-) + FAD + H2O + alpha-linolenoyl-CoA + NAD(1-) => acetyl-CoA(4-) + C16:3 fatty acyl-coa, derived from C18:3 + FADH2(2-) + H+ + NADH(2-)  (mitochondrion)
   Genes: (HGNC:21497 and HGNC:4801 and HGNC:4803) or (HGNC:4801 and HGNC:4803 and HGNC:88) or (HGNC:4801 and HGNC:4803 and HGNC:89) or (HGNC:4801 and HGNC:4803 and HGNC:92)

433. Beta oxidation of long chain fatty acid (FAOXC225_4Z_7Z_10Z_13Z_16Zm)
   coenzyme A(4-) + docosa-4,7,10,13,16-pentaenoyl coenzyme A + FAD + H2O + NAD(1-) + NADPH(4-) => acetyl-CoA(4-) + arachidonoyl-CoA(4-) + FADH2(2-) + NADH(2-) + NADP(3-)  (mitochondrion)
   Genes: (HGNC:14601 and HGNC:21497 and HGNC:2753 and HGNC:4801 and HGNC:4803) or (HGNC:14601 and HGNC:2753 and HGNC:30211 and HGNC:4801 and HGNC:4803) or (HGNC:14601 and HGNC:2753 and HGNC:4801 and HGNC:4803 and HGNC:88) or (HGNC:14601 and HGNC:2753 and HGNC:4801 and HGNC:4803 and HGNC:92) or (HGNC:21497 and HGNC:2703 and HGNC:2753 and HGNC:4801 and HGNC:4803) or (HGNC:2703 and HGNC:2753 and HGNC:30211 and HGNC:4801 and HGNC:4803) or (HGNC:2703 and HGNC:2753 and HGNC:4801 and HGNC:4803 and HGNC:88) or (HGNC:2703 and HGNC:2753 and HGNC:4801 and HGNC:4803 and HGNC:92)